D-Alanine metabolism in Alteromonas stellipolaris
Subsystem of KBase model GCF_001562115.1, a genome-scale metabolic model of Alteromonas stellipolaris. It holds 3 reactions and 2 genes.
The model file names no subsystems; reactions are grouped by the subsystem or pathway that their identifiers have in BiGG, VMH, KEGG or MetaCyc, so a group may be only a fragment of its pathway.

1. alanine racemase, EC 5.1.1.1
   L-Alanine <=> D-Alanine  (cytosol)
   Genes: AVL57_RS02500

2. D-Alanine:2-oxoglutarate aminotransferase, EC 2.6.1.21
   2-Oxoglutarate + D-Alanine <=> Pyruvate + D-Glutamate  (cytosol)
   Genes: AVL57_RS06070

3. D-AlanineD-Alanine ligase (ADP-forming), EC 6.3.2.4
   ATP + 2 D-Alanine => ADP + Phosphate + H+ + Ala-Ala  (cytosol)